One subsystem of CLasA4_M15 (cristalzucsd/Liberibacter), a genome-scale metabolic model of an organism or community that the file does not name: 9 reactions and 1 gene.

- ATP + 5-Phospho-alpha-D-ribose 1-diphosphate <-> Diphosphate + 1-(5-Phosphoribosyl)-ATP in the cytosol. ATP phosphoribosyltransferase (EC 2.4.2.17), encoded by VBICanLib130745_0382.
- H2O + 1-(5-Phosphoribosyl)-ATP -> H+ + Diphosphate + 1-(5-Phosphoribosyl)-AMP in the cytosol. Phosphoribosyl-ATP pyrophosphatase (EC 3.6.1.31), no gene assigned.
- H2O + 1-(5-Phosphoribosyl)-AMP -> 1-(5-Phosphoribosyl)-5-[(5-phosphoribosylamino)methylideneamino]imidazole-4-carboxamide in the cytosol. Phosphoribosyl-AMP cyclohydrolase (EC 3.5.4.19), no gene assigned.
- 1-(5-Phosphoribosyl)-5-[(5-phosphoribosylamino)methylideneamino]imidazole-4-carboxamide -> 5-[(5-phospho-1-deoxyribulos-1-ylamino)methylideneamino]-1-(5-phosphoribosyl)imidazole-4-carboxamide in the cytosol. 1-(5-phosphoribosyl)-5-[(5-phosphoribosylamino)methylideneamino)imidazole-4-carboxamide isomerase (EC 5.3.1.16), no gene assigned.
- L-Glutamine + 5-[(5-phospho-1-deoxyribulos-1-ylamino)methylideneamino]-1-(5-phosphoribosyl)imidazole-4-carboxamide -> H+ + L-Glutamate + 5-Amino-1-(5-Phospho-D-ribosyl)imidazole-4-carboxamide + D-erythro-1-(Imidazol-4-yl)glycerol 3-phosphate in the cytosol. Imidazole-glycerol-3-phosphate synthase (EC 2.4.2.-, 4.1.3.-, 4.3.2.), no gene assigned.
- D-erythro-1-(Imidazol-4-yl)glycerol 3-phosphate -> H2O + 3-(Imidazol-4-yl)-2-oxopropyl phosphate in the cytosol. Imidazoleglycerol-phosphate dehydratase (EC 4.2.1.19), no gene assigned.
- L-Glutamate + 3-(Imidazol-4-yl)-2-oxopropyl phosphate <-> 2-Oxoglutarate + L-Histidinol phosphate in the cytosol. Histidinol-phosphate transaminase (EC 2.6.1.9), no gene assigned.
- H2O + L-Histidinol phosphate -> Phosphate + L-Histidinol in the cytosol. Histidinol-phosphatase (EC 3.1.3.15), no gene assigned.
- H2O + 2 NAD+ + L-Histidinol -> 3 H+ + 2 NADH + L-Histidine in the cytosol. Histidinol dehydrogenase (EC 1.1.1.23), no gene assigned.

Subsystem: Histidine Metabolism